ecoli_k12_genome (kshitijtandon/fisabio-gapseq-workshop): 2,4-dichlorotoluene degradation
Organism: an organism or community that the file does not name
4 reactions and 1 gene.

- NAD + 3,4,6-Trichloro-cis-1,2-dihydroxycyclohexa-3,5-diene => H+ + NADH + 3,4,6-Trichlorocatechol in the cytosol. cis-1,2-dihydrobenzene-1,2-diol:NAD+ oxidoreductase (EC 1.3.1.19), encoded by NP_417036.1.
- NAD + 3-Chloro-cis-1,2-dihydroxycyclohexa-3,5-diene <=> H+ + NADH + 3-Chlorocatechol in the cytosol. cis-1,2-dihydrobenzene-1,2-diol:NAD+ oxidoreductase (EC 1.3.1.19), encoded by NP_417036.1.
- NAD + (1R,2S)-3,5-dichlorocyclohexa-3,5-diene-1,2-diol => H+ + NADH + 3,5-Dichlorocatechol in the cytosol. RXN-9854 (EC 1.3.1.119), encoded by NP_417036.1.
- NAD + (1R,2S)-3,4-dichlorocyclohexa-3,5-diene-1,2-diol => H+ + NADH + 3,4-dichlorocatechol in the cytosol. RXN-9879 (EC 1.3.1.119), encoded by NP_417036.1.